phaeogem Ectocarpus sp6 SP: genome-scale metabolic model of Ectocarpus (continued)
- ganglio-series glycosphingolipids biosynthesis: 2, 3
- L-ascorbate degradation II (bacterial, aerobic): 2, 6
- thiamine diphosphate biosynthesis III (Staphylococcus): 2, 4
- long chain fatty acid ester synthesis (engineered): 2, 16
- lipoate biosynthesis and incorporation III (Bacillus): 2, 18
- nicotine degradation I (pyridine pathway): 2, 6
- pinolenate and coniferonate biosynthesis: 2, 1
- L-phenylalanine degradation V: 2, 5
- ethylene biosynthesis II (microbes): 2, 4
- ubiquinol-6 biosynthesis from 4-aminobenzoate (yeast): 2, 5
- 5'-deoxyadenosine degradation I: 2, 4
- [2Fe-2S] iron-sulfur cluster biosynthesis: 2, 5
- wybutosine biosynthesis: 2, 2
- N6-L-threonylcarbamoyladenosine37-modified tRNA biosynthesis: 2, 5
- L-ascorbate biosynthesis V (euglena, D-galacturonate pathway): 2, 1
- L-lysine degradation V: 2, 5
- phospholipid remodeling (phosphatidate, yeast): 2, 38
- L-methionine degradation II: 2, 1
- hypoglycin biosynthesis: 2, 1
- D-serine degradation: 2, 1
- L-tryptophan degradation II (via pyruvate): 2, 1
- L-cysteine degradation II: 2, 1
- L-serine degradation: 2, 1
- felinine and 3-methyl-3-sulfanylbutan-1-ol biosynthesis: 2, 1
- sphingomyelin metabolism: 2, 3
- sphingolipid biosynthesis (mammals): 2, 3
- gliotoxin biosynthesis: 2, 9
- starch degradation I: 2, 5
- phycoerythrobilin biosynthesis II: 2, 1
- plasmalogen degradation: 2, 1
- nitrate reduction X (dissimilatory, periplasmic): 2, 11
- protein SAMPylation and SAMP-mediated thiolation: 2, 4
- protein NEDDylation: 2, 6
- adenosylcobalamin salvage from cobalamin: 2, 0
- ophthalmate biosynthesis: 2, 5
- bryostatin biosynthesis: 2, 2
- pederin biosynthesis: 2, 2
- mitochondrial L-carnitine shuttle: 2, 3
- 11-oxyandrogens biosynthesis: 2, 2
- dZTP biosynthesis: 2, 6
- (3R)-N-[(2S)-1-hydroxy-6-[(3R)-3-isocyanobutanamido]hexan-2-yl]-3-isocyanobutanamide biosynthesis: 2, 1
- tRNA-uridine 2-thiolation and selenation (bacteria): 2, 7
- propanoyl-CoA degradation II: 2, 6
- bacteriochlorophyll a biosynthesis: 2, 2
- chlorophyll a biosynthesis I: 2, 2
- chlorophyll a biosynthesis II: 2, 3
- beta-alanine biosynthesis IV: 2, 3
- acrylate degradation: 2, 6
- trehalose biosynthesis II: 2, 14
- chlorophyll cycle: 2, 1
- extended VTC2 cycle: 2, 5
- VTC2 cycle: 2, 5
- capsanthin and capsorubin biosynthesis: 2, 2
- molybdenum cofactor biosynthesis: 2, 4
- icosapentaenoate biosynthesis I (lower eukaryotes): 2, 6
- betaxanthin biosynthesis (via dopamine): 2, 4
- ubiquinol-6 biosynthesis from 4-hydroxybenzoate (eukaryotic): 2, 5
- ubiquinol-7 biosynthesis (prokaryotic): 2, 5
- ubiquinol-7 biosynthesis (eukaryotic): 2, 5
- (4R)-carveol and (4R)-dihydrocarveol degradation: 2, 1
- (4S)-carveol and (4S)-dihydrocarveol degradation: 2, 1
- chlorosalicylate degradation: 2, 4
- queuosine biosynthesis: 2, 4
- lipoate biosynthesis and incorporation II: 2, 23
- cyanate degradation: 2, 6
- lipoate biosynthesis and incorporation I: 2, 18
- delta-carotene biosynthesis: 2, 1
- isorenieratene biosynthesis I (actinobacteria): 2, 1
- beta-carotene biosynthesis: 2, 1
- ergosterol biosynthesis I: 2, 4
- salidroside biosynthesis: 2, 8
- backdoor pathway of androgen biosynthesis: 2, 2
- dopamine degradation: 2, 1
- spermidine biosynthesis I: 2, 7
- spermine biosynthesis: 2, 6
- assimilatory sulfate reduction II: 2, 7
- lactose and galactose degradation I: 2, 2
- D-galactosamine and N-acetyl-D-galactosamine degradation: 2, 2
- galactitol degradation: 2, 2
- N-acetyl-D-galactosamine degradation: 2, 2
- thiamine diphosphate biosynthesis IV (eukaryotes): 2, 4
- thiamine salvage II: 2, 5
- trehalose biosynthesis I: 2, 14
- teichuronic acid biosynthesis (B. subtilis 168): 2, 5
- UDP-N-acetyl-alpha-D-mannosaminouronate biosynthesis: 2, 2
- L-malate degradation II: 1, 5
- L-carnitine degradation III: 1, 5
- dehydro-D-arabinono-1,4-lactone biosynthesis: 1, 4
- gamma-butyrobetaine degradation: 1, 5
- oleate biosynthesis II (animals and fungi): 1, 5
- gamma-linolenate biosynthesis II (animals): 1, 1
- crepenynate biosynthesis: 1, 1
- 2,4-dinitrotoluene degradation: 1, 4
- pyruvate fermentation to opines: 1, 1
- 1,3-beta-D-glucan biosynthesis: 1, 6
- fructose degradation: 1, 1
- phosphatidylcholine biosynthesis III: 1, 1
- phosphatidylcholine biosynthesis V: 1, 3
- mRNA capping II: 1, 2
- cyclopropane fatty acid (CFA) biosynthesis: 1, 2
- aucuparin biosynthesis: 1, 3
- phosphatidylcholine biosynthesis VII: 1, 3
- wax esters biosynthesis I: 1, 6
- phytochelatins biosynthesis: 1, 1
- terminal O-glycans residues modification (via type 2 precursor disaccharide): 1, 1
- protein N-glycosylation processing of proteins targeted for retention in cellular organelles (cis-Golgi, yeast): 1, 3
- protein N-glycosylation processing of mannoproteins (cis-Golgi, yeast): 1, 3
- homogalacturonan biosynthesis: 1, 1
- stachyose biosynthesis: 1, 2
- stellariose and mediose biosynthesis: 1, 2
- lychnose and isolychnose biosynthesis: 1, 2
- neurosporene biosynthesis: 1, 1
- lycopadiene biosynthesis: 1, 1
- CDP-archaeol biosynthesis: 1, 1
- 2-aminoethylphosphonate degradation I: 1, 1
- 2-aminoethylphosphonate degradation II: 1, 1
- 2-aminoethylphosphonate biosynthesis: 1, 1
- L-homophenylalanine biosynthesis: 1, 1
- NAD salvage pathway IV (from nicotinamide riboside): 1, 4
- NAD biosynthesis III (from nicotinamide): 1, 4
- alpha-dystroglycan glycosylation: 1, 2
- phosphatidylinositol biosynthesis II (eukaryotes): 1, 2
- gallate biosynthesis: 1, 4
- quinate degradation I: 1, 4
- protocatechuate degradation II (ortho-cleavage pathway): 1, 1
- catechol degradation to beta-ketoadipate: 1, 1
- tRNA splicing II: 1, 3
- 2-deoxy-D-glucose 6-phosphate degradation: 1, 4
- protein N-glycosylation processing phase (yeast): 1, 4
- 2-aminophenol degradation: 1, 1
- roxarsone degradation I: 1, 5
- arsenate detoxification III (mycothiol): 1, 5
- arsenate detoxification II: 1, 5
- 4-coumarate degradation (aerobic): 1, 2
- umbelliferone biosynthesis: 1, 2
- phaselate biosynthesis: 1, 2
- avenanthramide biosynthesis: 1, 2
- 4-coumarate degradation (anaerobic): 1, 2
- phenylpropanoid biosynthesis: 1, 2
- curcuminoid biosynthesis: 1, 2
- 4-hydroxybenzoate biosynthesis III (plants): 1, 2
- 6-gingerol analog biosynthesis (engineered): 1, 2
- 4-hydroxy-4-methyl-L-glutamate biosynthesis: 1, 1
- alginate degradation: 1, 1
- ent-kaurene biosynthesis I: 1, 1
- cob(II)yrinate a,c-diamide biosynthesis I (early cobalt insertion): 1, 1
- S-methyl-5'-thioadenosine degradation II: 1, 2
- PWY-8140: 1, 6
- vancomycin resistance II: 1, 6
- S-methyl-5-thio-alpha-D-ribose 1-phosphate degradation III: 1, 2
- S-methyl-5-thio-alpha-D-ribose 1-phosphate degradation II: 1, 2
- patulin biosynthesis: 1, 1
- 8-amino-7-oxononanoate biosynthesis III: 1, 4
- PWY-8328: 1, 3
- cis-genanyl-CoA degradation: 1, 3
- acetate conversion to acetyl-CoA: 1, 3
- glycine degradation (Stickland reaction): 1, 1
- pyruvate fermentation to (R)-acetoin II: 1, 2
- pyruvate fermentation to acetone: 1, 7
- polyhydroxybutanoate biosynthesis: 1, 7
- isopropanol biosynthesis (engineered): 1, 7
- acetoacetate degradation (to acetyl CoA): 1, 7
- ketolysis: 1, 7
- jadomycin biosynthesis: 1, 9
- fatty acid biosynthesis initiation (type I): 1, 9
- orcinol degradation: 1, 1
- phosphate acquisition: 1, 26
- alkane biosynthesis I: 1, 1
- 4-aminobenzoate biosynthesis II: 1, 1
- purine deoxyribonucleosides degradation I: 1, 9
- purine deoxyribonucleosides degradation II: 1, 9
- adenine and adenosine salvage V: 1, 9
- adenine and adenosine salvage VI: 1, 1
- autoinducer AI-2 biosynthesis II (Vibrio): 1, 3
- autoinducer AI-2 biosynthesis I: 1, 3
- adenine and adenosine salvage II: 1, 1
- adenine and adenosine salvage I: 1, 1
- glycine biosynthesis III: 1, 3
- L-alanine biosynthesis II: 1, 3
- L-alanine degradation III: 1, 3
- PWY-8189: 1, 3
- ethanol degradation I: 1, 9
- pyruvate fermentation to ethanol II: 1, 9
- acetaldehyde biosynthesis I: 1, 9
- pyruvate fermentation to ethanol III: 1, 9
- pyruvate fermentation to ethanol I: 1, 9
- octane oxidation: 1, 1
- allantoin degradation to ureidoglycolate I (urea producing): 1, 2
- melibiose degradation: 1, 2
- L-threonine degradation III (to methylglyoxal): 1, 6
- 2-nitrobenzoate degradation I: 1, 1
- 4-hydroxy-2(1H)-quinolone biosynthesis: 1, 4
- acridone alkaloid biosynthesis: 1, 4
- lipoxin biosynthesis: 1, 5
- arginine dependent acid resistance: 1, 1
- beta-carboline biosynthesis: 1, 4
- hydroxycinnamic acid serotonin amides biosynthesis: 1, 4
- L-asparagine biosynthesis II: 1, 1
- L-asparagine biosynthesis I: 1, 5
- L-aspartate degradation I: 1, 4
- L-aspartate biosynthesis: 1, 4
- L-glutamate degradation II: 1, 4
- L-asparagine degradation I: 1, 1
- superpathway of L-aspartate and L-asparagine biosynthesis: 1, 1
- acetyl-CoA biosynthesis III (from citrate): 1, 1
- ATP biosynthesis: 1, 20
- glycine betaine biosynthesis II (Gram-positive bacteria): 1, 3
- glycine betaine biosynthesis III (plants): 1, 3
- choline degradation IV: 1, 3
- anteiso-branched-chain fatty acid biosynthesis: 1, 4
- PWY-8184: 1, 4
- L-isoleucine degradation II: 1, 4
- L-leucine degradation V (oxidative Stickland reaction): 1, 4
- odd iso-branched-chain fatty acid biosynthesis: 1, 4
- L-leucine degradation IV (Stickland reaction): 1, 4
- L-leucine degradation III: 1, 4
- L-valine degradation III (oxidative Stickland reaction): 1, 4
- L-alanine biosynthesis I: 1, 4
- L-valine degradation II: 1, 4
- even iso-branched-chain fatty acid biosynthesis: 1, 4
- 3-chlorocatechol degradation II (ortho): 1, 5
- 4-chlorocatechol degradation: 1, 5
- carnosine biosynthesis: 1, 2
- methanol oxidation to formaldehyde IV: 1, 18
- cellulose biosynthesis: 1, 13
- chondroitin sulfate biosynthesis: 1, 3
- bacilysin biosynthesis: 1, 1
- salinosporamide A biosynthesis: 1, 1
- citrate degradation: 1, 1
- coniferin metabolism: 1, 1
- creatine-phosphate biosynthesis: 1, 2
- mangrove triterpenoid biosynthesis: 1, 1
- PWY-8028: 1, 1
- L-cysteine degradation I: 1, 3
- pyrimidine nucleobases salvage II: 1, 2
- arsenite to oxygen electron transfer (via azurin): 1, 9
- arsenite oxidation I (respiratory): 1, 9
- methylglyoxal degradation VI: 1, 3
- 2'-deoxy-alpha-D-ribose 1-phosphate degradation: 1, 1
- ribitol degradation: 1, 3
- D-arabinose degradation II: 1, 3
- D-arabinose degradation V: 1, 3
- L-glucose degradation: 1, 1
- D-galactonate degradation: 1, 1
- hypusine biosynthesis: 1, 2
- biotin biosynthesis from 8-amino-7-oxononanoate II: 1, 4
- 1,2-dichloroethane degradation: 1, 1
- 1,4-dichlorobenzene degradation: 1, 5
- vancomycin resistance I: 1, 2
- PWY-8274: 1, 2
- dTDP-L-olivose biosynthesis: 1, 3
- dTDP-N-acetylviosamine biosynthesis: 1, 3
- dTDP-beta-L-digitoxose biosynthesis: 1, 3
- dTDP-alpha-D-mycaminose biosynthesis: 1, 3
- dTDP-3-acetamido-alpha-D-fucose biosynthesis: 1, 3
- dTDP-D-forosamine biosynthesis: 1, 3
- dTDP-N-acetylthomosamine biosynthesis: 1, 3
- dTDP-L-megosamine biosynthesis: 1, 3
- dTDP-L-mycarose biosynthesis: 1, 3
- dTDP-6-deoxy-alpha-D-allose biosynthesis: 1, 3
- dTDP-D-beta-fucofuranose biosynthesis: 1, 3
- dTDP-3-acetamido-3,6-dideoxy-alpha-D-glucose biosynthesis: 1, 3
- dTDP-D-ravidosamine and dTDP-4-acetyl-D-ravidosamine biosynthesis: 1, 3
- dTDP-D-desosamine biosynthesis: 1, 3
- dTDP-beta-L-4-epi-vancosamine biosynthesis: 1, 3
- dTDP-D-olivose, dTDP-D-oliose and dTDP-D-mycarose biosynthesis: 1, 3
- pyrimidine deoxyribonucleotides dephosphorylation: 1, 22
- fatty acid beta-oxidation III (unsaturated, odd number): 1, 4
- D-threitol degradation: 1, 2
- estradiol biosynthesis I (via estrone): 1, 3
- geranylgeranyl diphosphate biosynthesis: 1, 8
- ophiobolin F biosynthesis: 1, 8
- plaunotol biosynthesis: 1, 8
- paspaline biosynthesis: 1, 8
- brassicicene C biosynthesis: 1, 8
- fusicoccin A biosynthesis: 1, 8
- nitrate reduction VI (assimilatory): 1, 2
- sucrose degradation VII (sucrose 3-dehydrogenase): 1, 3
- sucrose degradation I (sucrose phosphotransferase): 1, 3
- GDP-D-perosamine biosynthesis: 1, 3
- GDP-L-colitose biosynthesis: 1, 3
- GDP-L-fucose biosynthesis I (from GDP-D-mannose): 1, 3
- GDP-mycosamine biosynthesis: 1, 3
- PWY-8225: 1, 3
- GDP-N-formyl-alpha-D-perosamine biosynthesis: 1, 3
- trehalose degradation I (low osmolarity): 1, 5
- trehalose degradation IV: 1, 5
- D-gluconate degradation: 1, 1
- glucose degradation (oxidative): 1, 6
- L-ascorbate biosynthesis VI (engineered pathway): 1, 6
- L-glutamate degradation X: 1, 1
- L-glutamate biosynthesis II: 1, 1
- ethene biosynthesis IV (engineered): 1, 2
- L-glutamate degradation I: 1, 2
- 4-aminobutanoate degradation V: 1, 2
- L-glutamate biosynthesis V: 1, 3
- L-glutamate biosynthesis IV: 1, 3
- L-glutamine degradation II: 1, 3
- L-glutamine degradation I: 1, 1
- L-asparagine biosynthesis III (tRNA-dependent): 1, 1
- L-glutamate biosynthesis I: 1, 1
- L-aspartate degradation II (aerobic): 1, 6
- L-glutamine biosynthesis I: 1, 6
- L-aspartate degradation III (anaerobic): 1, 6
- homoglutathione biosynthesis: 1, 3
- ergothioneine biosynthesis I (bacteria): 1, 3
- L-glutamate biosynthesis III: 1, 2
- glycerol degradation II: 1, 2
- guadinomine B biosynthesis: 1, 1
- cylindrospermopsin biosynthesis: 1, 1
- glycolate and glyoxylate degradation III: 1, 1
- glycolate and glyoxylate degradation I: 1, 1
- glycine biosynthesis I: 1, 4
- ipsdienol biosynthesis: 1, 30
- geranyl diphosphate biosynthesis: 1, 30
- linalool biosynthesis I: 1, 30
- viridicatumtoxin biosynthesis: 1, 30
- (3R)-linalool biosynthesis: 1, 30
- (3S)-linalool biosynthesis: 1, 30
- preQ0 biosynthesis: 1, 1
- tetrahydromonapterin biosynthesis: 1, 1
- L-arginine degradation X (arginine monooxygenase pathway): 1, 3
- guanine and guanosine salvage: 1, 1
- 6-hydroxymethyl-dihydropterin diphosphate biosynthesis V (Pyrococcus): 1, 1
- heme a biosynthesis: 1, 1
- histamine biosynthesis: 1, 3
- acyl carrier protein metabolism: 1, 3
- acyl carrier protein activation: 1, 3
- cytochrome c biogenesis (system III type): 1, 3
- cytochrome c biogenesis (system II type): 1, 3
- dhurrin degradation: 1, 1
- mevalonate degradation: 1, 2
- L-serine biosynthesis II: 1, 4
- salicylate biosynthesis I: 1, 2
- salicylate biosynthesis II: 1, 2
- 2,3-dihydroxybenzoate biosynthesis: 1, 2
- D-fructuronate degradation: 1, 1
- 4-deoxy-L-threo-hex-4-enopyranuronate degradation: 1, 1
- 3,6-anhydro-alpha-L-galactopyranose degradation: 1, 1
- Entner-Doudoroff shunt: 1, 1
- D-galacturonate degradation I: 1, 1
- D-glucosaminate degradation: 1, 1
- CMP-legionaminate biosynthesis I: 1, 3
- lanosterol biosynthesis: 1, 1
- divinyl ether biosynthesis II: 1, 9
- fatty acid biosynthesis (plant mitochondria): 1, 2
- mupirocin biosynthesis: 1, 2
- tetracenomycin C biosynthesis: 1, 2
- mannitol degradation I: 1, 2
- PWY3O-1743: 1, 7
- D-mannose degradation I: 1, 7
- mannitol biosynthesis: 1, 7
- L-cysteine degradation III: 1, 4
- conversion of succinate to propanoate: 1, 1
- S-methyl-5'-thioadenosine degradation IV: 1, 3
- S-methyl-L-methionine cycle: 1, 7
- mycothiol biosynthesis: 1, 2
- di-myo-inositol phosphate biosynthesis: 1, 2
- myo-inositol degradation II: 1, 5
- NAD phosphorylation and transhydrogenation: 1, 9
- PWY-8148: 1, 9
- NAD phosphorylation and dephosphorylation: 1, 9
- NADH to cytochrome bd oxidase electron transfer I: 1, 34
- NADH to cytochrome bo oxidase electron transfer I: 1, 34
- menaquinol-4 biosynthesis II: 1, 10
- N-acetylneuraminate and N-acetylmannosamine degradation I: 1, 1
- aromatic polyketides biosynthesis: 1, 3
- nitrate reduction VII (denitrification): 1, 3
- nitrite-dependent anaerobic methane oxidation: 1, 3
- nitrifier denitrification: 1, 3
- ammonia oxidation II (anaerobic): 1, 3
- L-ornithine degradation II (Stickland reaction): 1, 2
- L-proline biosynthesis II (from arginine): 1, 1
- L-ornithine degradation I (L-proline biosynthesis): 1, 1
- chloramphenicol biosynthesis: 1, 1
- phosphopantothenate biosynthesis II: 1, 3
- superpathway of coenzyme A biosynthesis III (mammals): 1, 3
- D-sorbitol biosynthesis I: 1, 7
- sucrose biosynthesis III: 1, 7
- chitin derivatives degradation: 1, 9
- sulfolactate degradation II: 1, 2
- sulfoacetaldehyde degradation I: 1, 2
- peptidoglycan biosynthesis I (meso-diaminopimelate containing): 1, 1
- CDP-6-deoxy-D-gulose biosynthesis: 1, 8
- starch degradation III: 1, 8
- cyclic electron flow: 1, 1
- L-phenylalanine biosynthesis III (cytosolic, plants): 1, 3
- 3-dimethylallyl-4-hydroxybenzoate biosynthesis: 1, 1
- glutathione-glutaredoxin redox reactions: 1, 0
- (S)-propane-1,2-diol degradation: 1, 1
- protein citrullination: 1, 1
- PRPP biosynthesis: 1, 9
- protective electron sinks in the thylakoid membrane (PSII to PTOX): 1, 6
- N-methyl-Δ1-pyrrolinium cation biosynthesis: 1, 1
- superpathway of glycolysis, pyruvate dehydrogenase, TCA, and glyoxylate bypass: 1, 4
- rutin degradation: 1, 1
- queuosine biosynthesis II (queuine salvage): 1, 1
- 2,5-xylenol and 3,5-xylenol degradation: 1, 3
- 3-methylthiopropanoate biosynthesis: 1, 3
- coenzyme M biosynthesis I: 1, 1
- acrylonitrile degradation I: 1, 3
- adenosylcobinamide-GDP biosynthesis from cobyrinate a,c-diamide: 1, 0
- hydrogen to fumarate electron transfer: 1, 4
- NADH to fumarate electron transfer: 1, 4
- 5,6-dimethylbenzimidazole biosynthesis I (aerobic): 1, 2
- roseoflavin biosynthesis: 1, 2
- ribose phosphorylation: 1, 6
- 4-methylcatechol degradation (ortho cleavage): 1, 1
- 3,4-dichlorobenzoate degradation: 1, 1
- 3-chlorobenzoate degradation II (via protocatechuate): 1, 1
- 5-nitroanthranilate degradation: 1, 1
- gentisate degradation I: 1, 1
- jasmonoyl-L-isoleucine inactivation: 1, 1
- phosphatidylserine biosynthesis I: 1, 2
- myxol-2' fucoside biosynthesis: 1, 1
- sorgoleone biosynthesis: 1, 6
- esterified suberin biosynthesis: 1, 1
- quercetin glucoside biosynthesis (Allium): 1, 3
- L-phenylalanine degradation II (anaerobic): 1, 4
- L-phenylalanine degradation VI (Stickland reaction): 1, 4
- phenylethylamine degradation I: 1, 9
- the visual cycle I (vertebrates): 1, 8
- retinol biosynthesis: 1, 8
- rebeccamycin biosynthesis: 1, 2
- pyrrolnitrin biosynthesis: 1, 2
- superpathway of sulfide oxidation (Acidithiobacillus ferrooxidans): 1, 0
- L-dopa degradation: 1, 1
- peptidoglycan biosynthesis III (mycobacteria): 1, 1
- homocarnosine biosynthesis: 1, 2
- caffeoylglucarate biosynthesis: 1, 2
- suberin monomers biosynthesis: 1, 2
- trans-caffeate degradation (aerobic): 1, 2
- pyridoxal 5'-phosphate biosynthesis II: 1, 4
- peptidoglycan biosynthesis V (beta-lactam resistance): 1, 1
- eumelanin biosynthesis: 1, 0
- phloridzin biosynthesis: 1, 3
- 8-amino-7-oxononanoate biosynthesis II: 1, 4
- 8-amino-7-oxononanoate biosynthesis IV: 1, 4
- sulfolactate degradation I: 1, 1
- 3-sulfopropanediol degradation: 1, 1
- coenzyme M biosynthesis II: 1, 3
- sulfolactate degradation III: 1, 3
- juvenile hormone III biosynthesis I: 1, 1
- neurosporaxanthin biosynthesis: 1, 1
- L-ascorbate degradation IV: 1, 1
- neolacto-series glycosphingolipids biosynthesis: 1, 1
- solasodine glycosylation: 1, 1
- rhamnogalacturonan type I degradation II (bacteria): 1, 2
- 4,4'-diapolycopenedioate biosynthesis: 1, 1
- sulfoquinovosyl diacylglycerol biosynthesis: 1, 3
- galactolipid biosynthesis II: 1, 4
- tRNA-uridine 2-thiolation (cytoplasmic): 1, 3
- fatty acid beta-oxidation V (unsaturated, odd number, di-isomerase-dependent): 1, 2
- retinoate biosynthesis I: 1, 5
- L-alanine biosynthesis III: 1, 5
- thiamine diphosphate biosynthesis II (Bacillus): 1, 3
- thiamine diphosphate biosynthesis I (E. coli): 1, 3
- base-degraded thiamine salvage: 1, 3
- cholesterol degradation to androstenedione II (cholesterol dehydrogenase): 1, 2
- cholesterol degradation to androstenedione III (anaerobic): 1, 2
- cholesterol degradation to androstenedione I (cholesterol oxidase): 1, 2
- selenate reduction: 1, 3
- sitosterol degradation to androstenedione: 1, 2
- lipoate salvage II: 1, 1
- caffeine degradation I (main, plants): 1, 1
- heptadecane biosynthesis: 1, 1
- N1-methyl-N3-aminocarboxypropyl-pseudouridine-modified rRNA biosynthesis: 1, 1
- icosapentaenoate biosynthesis II (6-desaturase, mammals): 1, 1
- ginsenosides biosynthesis: 1, 2
- 5-deoxystrigol biosynthesis: 1, 3
- quercetin glucoside degradation (Allium): 1, 4
- phosphatidylethanolamine biosynthesis III: 1, 3
- phosphatidylserine biosynthesis II: 1, 3
- 7-dehydroporiferasterol biosynthesis: 1, 2
- tunicamycin biosynthesis: 1, 11
- indole-3-acetate biosynthesis V (bacteria and fungi): 1, 2
- indole glucosinolate activation (herbivore attack): 1, 2
- ginkgotoxin biosynthesis: 1, 1
- tetrahydropteridine recycling: 1, 5
- 7-(3-amino-3-carboxypropyl)-wyosine biosynthesis: 1, 1
- methylwyosine biosynthesis: 1, 1
- Escherichia coli serotype O:127 O antigen biosynthesis: 1, 8
- Escherichia coli serotype O:86 O antigen biosynthesis: 1, 8
- beta-D-glucuronide and D-glucuronate degradation: 1, 0
- oleate beta-oxidation (reductase-dependent, yeast): 1, 2
- UDP-alpha-D-galacturonate biosynthesis II (from D-galacturonate): 1, 0
- D-galacturonate degradation IV: 1, 0
- lincomycin A biosynthesis: 1, 0
- (5R)-carbapenem carboxylate biosynthesis: 1, 1
- bombykol biosynthesis: 1, 1
- protein O-[N-acetyl]-glucosylation: 1, 14
- nitrate reduction IX (dissimilatory): 1, 4
- glycerol-3-phosphate to hydrogen peroxide electron transport: 1, 4
- nitrate reduction I (denitrification): 1, 3
- stigma estolide biosynthesis: 1, 7
- sulfide oxidation III (to sulfite): 1, 0
- sulfur oxidation I (aerobic): 1, 0
- protein N-glycosylation (Haloferax volcanii): 1, 3
- L-cysteine biosynthesis II (tRNA-dependent): 1, 8
- tRNA-uridine 2-thiolation (mammalian mitochondria): 1, 2
- geraniol biosynthesis (cytosol): 1, 1
- chlorophyll a degradation II: 1, 0
- chlorophyll a degradation I: 1, 0
- bacteriochlorophyll b biosynthesis: 1, 1
- heme degradation II: 1, 1
- phycoviolobilin biosynthesis: 1, 1
- phycocyanobilin biosynthesis: 1, 1
- acetone degradation I (to methylglyoxal): 1, 0
- glyphosate degradation II: 1, 1
- lupulone and humulone biosynthesis: 1, 1
- colupulone and cohumulone biosynthesis: 1, 1
- adlupulone and adhumulone biosynthesis: 1, 1
- D-erythronate degradation II: 1, 2
- formate to nitrite electron transfer: 1, 7
- firefly bioluminescence: 1, 2
- nickel cofactor biosynthesis: 1, 1
- flexixanthin biosynthesis: 1, 1
- adenosylcobinamideGDP salvage from cobinamide II: 1, 0
- adenosylcobinamide-GDP salvage from cobinamide I: 1, 0
- ricinoleate biosynthesis: 1, 5
- petrobactin biosynthesis: 1, 3
- S-(6-hydroxy-4-methylhexan-4-yl)-L-cysteinylglycine degradation: 1, 5
- ceramide degradation by alpha-oxidation: 1, 1
- anandamide lipoxygenation: 1, 5
- lipid IVA biosynthesis (P. putida): 1, 1
- fructosyllysine and glucosyllysine metabolism: 1, 0
- arsenite methylation (bacterial): 1, 0
- chlorophyll a2 biosynthesis: 1, 1
- chlorophyll b2 biosynthesis: 1, 2
- L-ascorbate degradation V: 1, 0
- bis(guanylyl molybdopterin) cofactor sulfurylation: 1, 5
- valproate beta-oxidation: 1, 1
- Salmonella enterica serotype O:13 O antigen biosynthesis: 1, 8
- lipid IVA biosynthesis (P. gingivalis): 1, 1
- lipid IVA biosynthesis (generic): 1, 1
- S-(2-succinyl)-L-cysteine degradation: 1, 0
- gallate degradation II: 1, 1
- gallate degradation I: 1, 1
- methylgallate degradation: 1, 1
- beta-alanine degradation II: 1, 4
- beta-alanine degradation I: 1, 4
- isoflavonoid biosynthesis I: 1, 5
- echinatin biosynthesis: 1, 5
- canavanine degradation: 1, 3
- ammonia oxidation III: 1, 0
- glutamate removal from folates: 1, 1
- alkane oxidation: 1, 4
- bacteriochlorophyll d biosynthesis: 1, 1
- bacteriochlorophyll e biosynthesis: 1, 1
- bacteriochlorophyll c biosynthesis: 1, 1
- phosphatidylcholine resynthesis via glycerophosphocholine: 1, 5
- diacylglycerol biosynthesis (PUFA enrichment in oilseed): 1, 5
- NAD salvage pathway III (to nicotinamide riboside): 1, 9
- beta-alanine biosynthesis I: 1, 1
- putrescine degradation IV: 1, 0
- L-asparagine degradation II: 1, 4
- volatile benzenoid biosynthesis I (ester formation): 1, 1
- benzoate biosynthesis I (CoA-dependent, beta-oxidative): 1, 1
- volatile esters biosynthesis (during fruit ripening): 1, 1
- salicortin biosynthesis: 1, 1
- abscisic acid biosynthesis: 1, 3
- sterculate biosynthesis: 1, 2
- pinobanksin biosynthesis: 1, 5
- phytol salvage pathway: 1, 2
- L-ascorbate biosynthesis II (L-gulose pathway): 1, 2
- GDP-L-galactose biosynthesis: 1, 2
- acyl-[acyl-carrier protein] thioesterase pathway: 1, 3
- long-chain fatty acid activation: 1, 10
- alkane biosynthesis II: 1, 10
- lactucaxanthin biosynthesis: 1, 1
- cardiolipin and phosphatidylethanolamine biosynthesis (Xanthomonas): 1, 1
- L-lysine degradation VI: 1, 0
- L-lysine degradation VIII: 1, 0
- L-lysine degradation IX: 1, 0
- L-lysine degradation III: 1, 2
- L-lysine degradation IV: 1, 2
- L-lysine degradation I: 1, 2
- L-lysine degradation X: 1, 2
- bis(tungstenpterin) cofactor biosynthesis: 1, 4
- molybdenum cofactor sulfulylation (eukaryotes): 1, 3
- betalamic acid biosynthesis: 1, 1
- betacyanin biosynthesis: 1, 0
- L-tryptophan degradation I (via anthranilate): 1, 1
- diethylphosphate degradation: 1, 1
- 4-nitrotoluene degradation II: 1, 1
- methiin metabolism: 1, 0
- propanethial S-oxide biosynthesis: 1, 0
- ethiin metabolism: 1, 0
- alliin metabolism: 1, 0
- (Z)-phenylmethanethial S-oxide biosynthesis: 1, 0
- isopropylamine degradation: 1, 7
- peptidoglycan biosynthesis II (staphylococci): 1, 1
- peptidoglycan biosynthesis IV (Enterococcus faecium): 1, 1
- di-trans,poly-cis-undecaprenyl phosphate biosynthesis: 1, 1
- 3,5-dimethoxytoluene biosynthesis: 1, 1
- all-trans-decaprenyl diphosphate biosynthesis: 1, 2
- validamycin biosynthesis: 1, 1
- gadusol biosynthesis: 1, 1
- mycobacterial sulfolipid biosynthesis: 1, 3
- palmitoleate biosynthesis II (plants and bacteria): 1, 3
- sporopollenin precursors biosynthesis: 1, 3
- stearate biosynthesis III (fungi): 1, 3
- linoleate biosynthesis I (plants): 1, 6
- dimorphecolate biosynthesis: 1, 6
- 4-sulfocatechol degradation: 1, 1
- dimethylsulfoniopropanoate biosynthesis II (Spartina): 1, 3
- dimethylsulfoniopropanoate biosynthesis I (Wollastonia): 1, 3
- arsenate detoxification III: 1, 2
- arsenic detoxification (plants): 1, 2
- cardenolide glucosides biosynthesis: 1, 1
- 3,5-dichlorocatechol degradation: 1, 5
- 3-chlorocatechol degradation I (ortho): 1, 5
- 4,5-dichlorocatechol degradation: 1, 5
- 3,4,6-trichlorocatechol degradation: 1, 5
- CMP-N-acetylneuraminate biosynthesis II (bacteria): 1, 1
- queuosine biosynthesis III (queuosine salvage): 1, 3
- polymyxin resistance: 1, 1
- DIBOA-glucoside biosynthesis: 1, 5
- taurine degradation IV: 1, 1
- methylglyoxal degradation III: 1, 11
- detoxification of reactive carbonyls in chloroplasts: 1, 11
- candicidin biosynthesis: 1, 13
- uracil degradation III: 1, 0
- urea degradation I: 1, 0
- cyanuric acid degradation II: 1, 0
- cyanuric acid degradation I: 1, 0
- peptidoglycan recycling II: 1, 1
- glycerol-3-phosphate to cytochrome bo oxidase electron transfer: 1, 4
- 4-aminobutanoate degradation III: 1, 2
- fucose degradation: 1, 1
- L-fucose degradation II: 1, 1
- NADH to cytochrome bd oxidase electron transfer II: 1, 24
- NADH to cytochrome bo oxidase electron transfer II: 1, 24
- nitrate reduction VIIIb (dissimilatory): 1, 24
- cis-zeatin biosynthesis: 1, 1
- methylphosphonate degradation I: 1, 2
- proline to cytochrome bo oxidase electron transfer: 1, 1
- guaiacol biosynthesis: 1, 1
- lutein biosynthesis: 1, 1
- okenone biosynthesis: 1, 1
- chlorobactene biosynthesis: 1, 1
- chlorophyll a biosynthesis III: 1, 1
- succinate to plastoquinol oxidase: 1, 4
- lipid IVA biosynthesis (2,3-diamino-2,3-dideoxy-D-glucopyranose-containing): 1, 1
- lipid IVA biosynthesis (H. pylori): 1, 1
- serotonin and melatonin biosynthesis: 1, 4
- L-lysine biosynthesis IV: 1, 1
- catecholamine biosynthesis: 1, 4
- L-dopa degradation II (bacterial): 1, 4
- hypotaurine degradation: 1, 15
- sterol biosynthesis (methylotrophs): 1, 2
- progesterone biosynthesis: 1, 2
- androgen biosynthesis: 1, 2
- aspirin triggered resolvin E biosynthesis: 1, 1
- L-tyrosine biosynthesis IV: 1, 1
- L-phenylalanine degradation I (aerobic): 1, 1
- nicotine degradation IV: 1, 8
- anandamide degradation: 1, 2
- indole-3-acetate biosynthesis I: 1, 1
- indole-3-acetate biosynthesis III (bacteria): 1, 3
- indole-3-acetate biosynthesis IV (bacteria): 1, 3
- cuticular wax biosynthesis: 1, 6
- S-adenosyl-L-methionine biosynthesis: 1, 1
- ethylene biosynthesis I (plants): 1, 1
- salicylate degradation I: 1, 4
- creatinine degradation I: 1, 1
- creatinine degradation II: 1, 1
- sedoheptulose bisphosphate bypass: 1, 9
- N-3-oxalyl-L-2,3-diaminopropanoate biosynthesis: 1, 6
- D-cycloserine biosynthesis: 1, 6
- siroheme biosynthesis: 1, 1
- superpathway of polyamine biosynthesis II: 1, 2
- indolmycin biosynthesis: 1, 0
- epoxysqualene biosynthesis: 1, 2
- pyruvate fermentation to acetate VI: 1, 2
- succinate to cytochrome bd oxidase electron transfer: 1, 4
- succinate to cytochrome bo oxidase electron transfer: 1, 4
- 4-aminobutanoate degradation IV: 1, 1
- N-methylpyrrolidone degradation: 1, 1
- 4-aminobutanoate degradation I: 1, 1
- 4-hydroxyphenylacetate degradation: 1, 2
- nicotine degradation II (pyrrolidine pathway): 1, 2
- 4-aminobutanoate degradation II: 1, 2
- dissimilatory sulfate reduction I (to hydrogen sufide)): 1, 6
- sulfite oxidation III: 1, 6
- sulfite oxidation II: 1, 3
- sulfite oxidation IV: 1, 2
- D-tagatose degradation: 1, 1
- lipid IVA biosynthesis: 1, 1
- thiamine salvage III: 1, 1
- thiamine triphosphate metabolism: 1, 1
- acyl-CoA hydrolysis: 1, 7
- sulfur volatiles biosynthesis: 1, 1
- thioredoxin pathway: 1, 33
- thiosulfate disproportionation IV (rhodanese): 1, 9
- L-threonine degradation V: 1, 5
- glycine biosynthesis IV: 1, 3
- L-threonine degradation IV: 1, 3
- nonaprenyl diphosphate biosynthesis I: 1, 2
- hexaprenyl diphosphate biosynthesis: 1, 2
- oleandomycin activation/inactivation: 1, 6
- trehalose biosynthesis III: 1, 14
- superpathway of hyoscyamine (atropine) and scopolamine biosynthesis: 1, 3
- tropane alkaloids biosynthesis: 1, 3
- calystegine biosynthesis: 1, 2
- L-tryptophan degradation IV (via indole-3-lactate): 1, 3
- L-tryptophan degradation VIII (to tryptophol): 1, 3
- indole-3-acetate biosynthesis VI (bacteria): 1, 3
- L-tryptophan degradation XIII (Stickland reaction): 1, 3
- atromentin biosynthesis: 1, 6
- L-tyrosine degradation II: 1, 6
- L-tyrosine degradation V (Stickland reaction): 1, 6
- 4-hydroxybenzoate biosynthesis I (eukaryotes): 1, 6
- L-tyrosine degradation IV (to 4-methylphenol): 1, 6
- 4-hydroxyphenylpyruvate biosynthesis: 1, 6
- methanofuran biosynthesis: 1, 4
- Amaryllidacea alkaloids biosynthesis: 1, 4
- octopamine biosynthesis: 1, 4
- (S)-reticuline biosynthesis II: 1, 4
- hydroxycinnamic acid tyramine amides biosynthesis: 1, 4
- UDP-beta-L-arabinose biosynthesis I (from UDP-alpha-D-xylose): 1, 2
- UDP-beta-L-rhamnose biosynthesis: 1, 2
- UDP-alpha-D-galacturonate biosynthesis I (from UDP-D-glucuronate): 1, 1
- UDP-alpha-D-xylose biosynthesis: 1, 3
- UDP-N-acetyl-D-galactosamine biosynthesis I: 1, 1
- poly(glycerol phosphate) wall teichoic acid biosynthesis: 1, 1
- Escherichia coli serotype O:85/Salmonella enterica serotype O:17 O antigen biosynthesis: 1, 1
- Escherichia coli serotype O:1B/Salmonella enterica serotype O:42 O antigen biosynthesis: 1, 1
- poly(3-O-beta-D-glucopyranosyl-N-acetylgalactosamine 1-phosphate) wall teichoic acid biosynthesis: 1, 1
- Salmonella enterica serotype O:54 O antigen biosynthesis: 1, 1
- mycolyl-arabinogalactan-peptidoglycan complex biosynthesis: 1, 3
- colanic acid building blocks biosynthesis: 1, 3
- superpathway of UDP-glucose-derived O-antigen building blocks biosynthesis: 1, 3
- UDP-alpha-D-galactose biosynthesis: 1, 3
- UDP-N-acetylmuramoyl-pentapeptide biosynthesis III (meso-diaminopimelate containing): 1, 1
- UDP-N-acetylmuramoyl-pentapeptide biosynthesis II (lysine-containing): 1, 1
- UDP-N-acetylmuramoyl-pentapeptide biosynthesis I (meso-diaminopimelate containing): 1, 1
- UDP-alpha-D-glucuronate biosynthesis (from UDP-glucose): 1, 4
- pyrimidine nucleobases salvage I: 1, 4
- urea degradation II: 1, 1
- D-arabitol degradation: 1, 3
- D-xylose degradation I: 1, 3